SRR9274569.asm1 (Gibbons-Lab/2021_microbiome_course_data): Butanoate metabolism
Organism: an organism or community that the file does not name
11 reactions and 9 genes.
The model file names no subsystems; reactions are grouped by the subsystem or pathway that their identifiers have in BiGG, VMH, KEGG or MetaCyc, so a group may be only a fragment of its pathway.

- Acetaldehyde + Acetyl-CoA + H+ + NADH <-> S-acetoin + CoA + NAD+ in the cytosol. AAAN, encoded by k141_35_56.
- Butanol + NADP+ -> Butanal + H+ + NADPH in the cytosol. Alcohol dehydrogenase (butanol) NADP depnedent (EC 1.1.1.-, 1.1.1.1, 1.1.1.188, 1.1.1.2, 1.1.1.21), encoded by k141_39_335.
- Butanal + H+ + NADH <-> 1-Butanol + NAD+ in the cytosol. Butanol synthase (EC 1.1.1.-), encoded by k141_35_12 or k141_39_111 or k141_39_335.
- Butanal + H+ + NADPH -> 1-Butanol + NADP+ in the cytosol. Butanol synthase (NADPH) (EC 1.1.1.-, 1.1.1.1, 1.1.1.188, 1.1.1.2, 1.1.1.21), encoded by k141_39_335 or k141_39_418.
- (R)-3-Hydroxybutanoate + NAD+ <-> Acetoacetate + H+ + NADH in the cytosol. 3-HYDROXYBUTYRATE-DEHYDROGENASE-RXN (EC 1.1.1.30), encoded by k141_36_5.
- Butanoyl-CoA + H+ + NADPH -> Butanal + CoA + NADP+ in the cytosol. BNOCA, encoded by k141_39_335.
- Butanoyl-CoA + H+ + NADH -> Butanal + CoA + NAD+ in the cytosol. Butyryl-coA reductase (NADH) (EC 1.2.1.10, 1.2.1.57, 1.2.1.87), encoded by k141_39_335.
- R R 2 3 Butanediol + NAD+ <-> R Acetoin + H+ + NADH in the cytosol. R R  butanediol dehydrogenase (EC 1.1.1.4), encoded by k141_39_333.
- ATP + Butyrate (n-C4:0) <-> ADP + Butanoyl phosphate in the cytosol. Butyrate kinase (EC 2.7.2.7), no gene assigned.
- Butanoyl-CoA + Phosphate <-> Butanoyl phosphate + CoA in the cytosol. Phosphate butyryltransferase (EC 2.3.1.19), encoded by k141_36_73.
- CO2 + H2O <-> H+ + Bicarbonate in the cytosol. HCO3 equilibration reaction (EC 4.2.1.1), encoded by k141_39_31 (can also be spontaneous).